Lactobacillus ceti DSM 22408 (Tjmoutinho/Lactobacillus), a genome-scale metabolic model of Ligilactobacillus ceti DSM 22408: subsystems with one or two reactions
The model file names no subsystems; reactions are grouped by the subsystem or pathway that their identifiers have in BiGG, VMH, KEGG or MetaCyc, so a group may be only a fragment of its pathway.

S-adenosyl-L-methionine cycle I
- S-Ribosylhomocysteine => Homocysteine + 4-5-dihydroxy-2-3-pentanedione in the cytosol. S-ribosylhomocysteine lyase (EC 4.4.1.21), encoded by 1122146_._3_._peg_._940.

(aminomethyl)phosphonate degradation
- H2O + PPi => 2 Phosphate + H+ in the cytosol. diphosphate phosphohydrolase (EC 3.6.1.1), encoded by 1122146_._3_._peg_._546.

beta-Alanine metabolism
- H2O + N-Acetyl-beta-alanine <=> Acetate + beta-Alanine in the cytosol. N-Acetyl-beta-alanine amidohydrolase (EC 3.5.1.21), encoded by 1122146_._3_._peg_._762.

Phosphonate and phosphinate metabolism
- CTP + Ciliatine <=> PPi + H+ + CMPciliatine in the cytosol. CTP:ethanolamine-phosphate cytidylyltransferase (EC 2.7.7.14), encoded by 1122146_._3_._peg_._241.

Taurine and hypotaurine metabolism
- ATP + Acetate <=> ADP + Acetylphosphate in the cytosol. ATP:acetate phosphotransferase (EC 2.7.2.1, 2.7.2.15), encoded by 1122146_._3_._peg_._206.
- Phosphate + Acetyl-CoA <=> CoA + Acetylphosphate in the cytosol. acetyl-CoA:phosphate acetyltransferase (EC 2.3.1.8), encoded by 1122146_._3_._peg_._1156.

Inositol phosphate metabolism
- H2O + Inositol 1-phosphate => Phosphate + L-Inositol in the cytosol. 1D-myo-Inositol 1-phosphate phosphohydrolase (EC 3.1.3.25), encoded by 1122146_._3_._peg_._634.
- H2O + Inositol 4-phosphate => Phosphate + L-Inositol in the cytosol. 1D-myo-Inositol 4-phosphate phosphohydrolase (EC 3.1.3.25), encoded by 1122146_._3_._peg_._634.

pyruvate fermentation to opines
- H2O + NAD + beta-Alanopine <=> NADH + Pyruvate + H+ + beta-Alanine in the cytosol. N-(D-1-carboxyethyl)-beta-alanine:NAD+ oxidoreductase (beta-alanine-forming) (EC 1.5.1.26), encoded by 1122146_._3_._peg_._481.

fructan biosynthesis
- 2 Sucrose <=> D-Glucose + 1F-beta-D-Fructosylsucrose in the cytosol. sucrose:sucrose 1'-beta-D-fructosyltransferase (EC 2.4.1.99), encoded by 1122146_._3_._peg_._914.

glycerol degradation I
- Glycerol [cytosol] <=> Glycerol [extracellular]. glycerol transport in/out via diffusion reversible, encoded by 1122146_._3_._peg_._1180.

citrate lyase activation
- ATP + Dephospho-CoA <=> Adenine + 2'-(5''-triphosphoribosyl)-3'-dephospho-CoA in the cytosol. ATP:3'-dephospho-CoA 5-triphosphoribosyltransferase (EC 2.4.2.52, 2.7.8.25), encoded by 1122146_._3_._peg_._718.

Clavulanic acid biosynthesis
- L-Arginine + Glyceraldehyde3-phosphate <=> Phosphate + H+ + L-N2-(2-Carboxyethyl)arginine in the cytosol. rxn03762 (EC 2.5.1.66), encoded by 1122146_._3_._peg_._1042 or 1122146_._3_._peg_._708.

Riboflavin metabolism
- ATP + Riboflavin <=> ADP + FMN + H+ in the cytosol. ATP:riboflavin 5'-phosphotransferase (EC 2.7.1.26), encoded by 1122146_._3_._peg_._336 and 1122146_._3_._peg_._336.
- ATP + FMN => PPi + FAD in the cytosol. ATP:FMN adenylyltransferase (EC 2.7.7.2), encoded by 1122146_._3_._peg_._336 and 1122146_._3_._peg_._336.

Carbon fixation in photosynthetic organisms
- Sedoheptulose 1,7-bisphosphate <=> Glycerone-phosphate + D-Erythrose4-phosphate in the cytosol. Sedoheptulose 1,7-bisphosphate D-glyceraldehyde-3-phosphate-lyase (EC 4.1.2.-, 4.1.2.13), encoded by 1122146_._3_._peg_._1171.
- Phosphate + D-fructose-6-phosphate => H2O + Acetylphosphate + D-Erythrose4-phosphate in the cytosol. D-fructose-6-phosphate D-erythrose-4-phosphate-lyase (adding phosphate; acetyl-phosphate-forming) (EC 4.1.2.22), encoded by 1122146_._3_._peg_._116.

Synthesis and degradation of ketone bodies
- H2O + Acetyl-CoA + Acetoacetyl-CoA => CoA + H+ + HMG-CoA in the cytosol. acetyl-CoA:acetoacetyl-CoA C-acetyltransferase (thioester-hydrolysing, carboxymethyl-forming) (EC 2.3.3.10, 4.1.3.5), encoded by 1122146_._3_._peg_._351.

1,3-propanediol biosynthesis (engineered)
- D-Glucose [extracellular] + H+ [extracellular] <=> D-Glucose [cytosol] + H+ [cytosol]. D-glucose transport in via proton symport, encoded by 1122146_._3_._peg_._876.

Arachidonic acid metabolism
- 2 GSH + 15(S)-HPETE <=> H2O + Oxidized glutathione + 15(S)-HETE in the cytosol. Glutathione: 15-HPETE oxidoreductase (EC 1.11.1.9), encoded by 1122146_._3_._peg_._603.
- 2 GSH + 5(S)-HPETE <=> H2O + Oxidized glutathione + 5-HETE in the cytosol. Glutathione: 5-HPETE oxidoreductase (EC 1.11.1.9), encoded by 1122146_._3_._peg_._603.

Ether lipid metabolism
- CMP + 2 H+ + Plasmenylethanolamine <=> CDPethanolamine + 1-Alkenyl-2-acylglycerol in the cytosol. rxn07261 (EC 2.7.8.1), encoded by 1122146_._3_._peg_._666.
- CDPethanolamine + 1-Alkyl-2-acylglycerol <=> CMP + 2 H+ + 1-Alkyl-2-acylglycerophosphoethanolamine in the cytosol. CDPethanolamine:1-alkyl-2-acylglycerol ethanolaminephosphotransferase (EC 2.7.8.1), encoded by 1122146_._3_._peg_._666.

Lipoic acid metabolism
- ATP + Lipoate <=> PPi + Lipoyl-AMP in the cytosol. ATP:lipoate adenylyltransferase (EC 2.7.7.63), encoded by 1122146_._3_._peg_._820.

succinoglycan biosynthesis
- UDP-galactose + Undecaprenylphosphate <=> UMP + alpha-D-Galactosyl-diphosphoundecaprenol in the cytosol. UDP galactose:undecaprenyl-phosphate galactose phosphotransferase (EC 2.7.8.6), encoded by 1122146_._3_._peg_._141 or 1122146_._3_._peg_._86.

superoxide radicals degradation
- 2 H+ + 2 O2- => O2 + H2O2 in the cytosol. Superoxide:superoxide oxidoreductase (EC 1.15.1.1), encoded by 1122146_._3_._peg_._502.

Lysine degradation
- 2-Oxo-6-aminocaproate => H2O + H+ + delta1-Piperideine-2-carboxylate in the cytosol. 6-Amino-2-oxohexanoate cyclation, no gene assigned.
- H2O + NADP + Lysopine <=> NADPH + Pyruvate + L-Lysine + H+ in the cytosol. N2-(D-1-carboxylethyl)-L-lysine:NADP+ oxidoreductase (L-lysine-forming) (EC 1.5.1.16), encoded by 1122146_._3_._peg_._763.

Flavone and flavonol biosynthesis
- S-Adenosyl-L-methionine + Apigenin <=> S-Adenosyl-homocysteine + H+ + Acacetin in the cytosol. S-Adenosyl-L-methionine:5,7,4'-trihydroxyflavone 4'-O-methyltransferase (EC 2.1.1.75), encoded by 1122146_._3_._peg_._1016.

Butanoate metabolism
- ACTN <=> (S)-Acetoin in the cytosol. (R)-Acetoin racemase (EC 5.1.2.4), encoded by 1122146_._3_._peg_._294.

rubber biosynthesis
- Isopentenyldiphosphate + Farnesyldiphosphate => PPi + H+ + trans,trans,cis-Geranylgeranyl diphosphate in the cytosol. Farnesyl diphosphate:Isopentenyl diphosphate farnesyl cistransferase (EC 2.5.1.-), encoded by 1122146_._3_._peg_._324.

Nitrogen metabolism
- H2O + NADP + Nitrite <=> NADPH + H+ + Nitrate in the cytosol. nitrite:NADP+ oxidoreductase (EC 1.7.1.2, 1.7.1.3), encoded by 1122146_._3_._peg_._774.

sophoraflavanone G biosynthesis
- DMAPP + Leachianone G <=> PPi + H+ + Sophoraflavanone G in the cytosol. dimethylallyl-diphosphate:leachianone-G 2''-dimethylallyltransferase (EC 2.5.1.71), encoded by 1122146_._3_._peg_._281.

Polyketide sugar unit biosynthesis
- dTDP-4-oxo-2,6-dideoxy-D-glucose <=> dTDP-4-oxo-2,6-dideoxy-L-mannose in the cytosol. dTDP-4-oxo-2,6-dideoxy-D-glucose 3,5-epimerase (EC 5.1.3.-), encoded by 1122146_._3_._peg_._150.

heterolactic fermentation
- NAD + 6-Phospho-D-gluconate <=> NADH + CO2 + D-Ribulose5-phosphate in the cytosol. rxn11040 (EC 1.1.1.343, 1.1.1.44), encoded by 1122146_._3_._peg_._614.

ATP biosynthesis
- ADP [cytosol] + Phosphate [cytosol] + 4 H+ [extracellular] <=> H2O [cytosol] + ATP [cytosol] + 3 H+ [cytosol]. F(1)-ATPase (EC 3.6.3.14, 7.1.2.2), encoded by 1122146_._3_._peg_._711 and 1122146_._3_._peg_._712 and 1122146_._3_._peg_._713 and 1122146_._3_._peg_._714.

D-Alanine metabolism
- L-Alanine <=> D-Alanine in the cytosol. alanine racemase (EC 5.1.1.1), encoded by 1122146_._3_._peg_._1029.
- ATP + 2 D-Alanine => ADP + Phosphate + H+ + Ala-Ala in the cytosol. D-AlanineD-Alanine ligase (ADP-forming) (EC 6.3.2.4), no gene assigned.

Lipopolysaccharide biosynthesis
- CTP + KDO => PPi + H+ + CMP-KDO in the cytosol. CTP:3-deoxy-D-manno-octulosonate cytidylyltransferase (EC 2.7.7.38), encoded by 1122146_._3_._peg_._325.

superpathway of methylglyoxal degradation
- D-Lactate + Ubiquinone-8 => Pyruvate + Ubiquinol-8 in the cytosol. D-lactate dehydrogenase (EC 1.1.-.-, 1.1.2.4, 1.1.5.-), encoded by 1122146_._3_._peg_._456.

Thiamine metabolism
- H2O + Thiamin => H+ + Toxopyrimidine + 4-Methyl-5--2-hydroxyethyl-thiazole in the cytosol. Thiamin hydrolase (EC 3.5.99.2), encoded by 1122146_._3_._peg_._795.
- ATP + H+ + Thiamine phosphate <=> ADP + TPP in the cytosol. ATP:thiamin-phosphate phosphotransferase (EC 2.7.4.16), encoded by 1122146_._3_._peg_._364.

Carotenoid biosynthesis
- Violaxanthin <=> Neoxanthin in the cytosol. violaxanthin-neoxanthin isomerase (epoxide-opening) (EC 5.3.99.9), encoded by 1122146_._3_._peg_._121 or 1122146_._3_._peg_._726.
- 9'-cis-Neoxanthin <=> 9-cis-Violaxanthin in the cytosol. violaxanthin-neoxanthin isomerase (epoxide-opening) (EC 5.3.99.9), encoded by 1122146_._3_._peg_._121 or 1122146_._3_._peg_._726.

Cyanoamino acid metabolism
- (Z)-Phenylacetaldehyde oxime <=> H2O + Benzyl cyanide in the cytosol. (Z)-phenylacetaldehyde-oxime hydro-lyase (EC 4.99.1.7), encoded by 1122146_._3_._peg_._1029.

Glycerolipid metabolism
- ATP + Glycerol <=> ADP + H+ + Glycerol-3-phosphate in the cytosol. ATP:glycerol 3-phosphotransferase (EC 2.7.1.30), encoded by 1122146_._3_._peg_._104.

Glycosphingolipid biosynthesis - ganglio series
- CMP-N-acetylneuraminate + GM3 <=> CMP + H+ + GD3 in the cytosol. CMP-N-acetylneuraminate:alpha-N-acetylneuraminyl-2,3-beta-D-galactoside alpha-2,8-N-acetylneuraminyltransferase (EC 2.4.99.8), encoded by 1122146_._3_._peg_._379.

Drug metabolism - other enzymes
- H2O + H+ + 5'-Deoxy-5-fluorocytidine <=> NH3 + Doxifluridine in the cytosol. 5'-deoxy-5-fluorocytidine aminohydrolase (EC 3.5.4.5), encoded by 1122146_._3_._peg_._376.

C5-Branched dibasic acid metabolism
- CO2 + 2-Oxobutyrate <=> H+ + Methyloxaloacetate in the cytosol. methyloxaloacetate carboxy-lyase (2-oxobutanoate-forming) (EC 4.1.1.3), encoded by 1122146_._3_._peg_._365.

sedoheptulose bisphosphate bypass
- ATP + Sedoheptulose7-phosphate <=> ADP + H+ + Sedoheptulose 1,7-bisphosphate in the cytosol. ATP:Sedoheptulose 7-phosphate 1-phosphotransferase (EC 2.7.1.11), encoded by 1122146_._3_._peg_._649 or (1122146_._3_._peg_._1067 or 1122146_._3_._peg_._207).

pentose phosphate pathway (oxidative branch) I
- NADP + D-glucose-6-phosphate <=> NADPH + H+ + 6-phospho-D-glucono-1-5-lactone in the cytosol. D-glucose-6-phosphate:NADP+ 1-oxidoreductase (EC 1.1.1.363, 1.1.1.49), encoded by 1122146_._3_._peg_._744.

2'-deoxymugineic acid phytosiderophore biosynthesis
- 3 S-Adenosyl-L-methionine <=> 4 H+ + 3 5-Methylthioadenosine + Nicotianamine in the cytosol. S-adenosyl-L-methionine:S-adenosyl-L-methionine 3-amino-3-carboxypropyltransferase (EC 2.5.1.43), encoded by 1122146_._3_._peg_._498.

Histidine metabolism
- L-Glutamate + 5-Formiminotetrahydrofolate <=> Tetrahydrofolate + N-Formimino-L-glutamate in the cytosol. 5-Formiminotetrahydrofolate:L-glutamate N-formiminotransferase (EC 2.1.2.5), encoded by 1122146_._3_._peg_._289.

superpathway of ergosterol biosynthesis I
- NADP + 2 PPi + H+ + Supraene => NADPH + 2 Farnesyldiphosphate in the cytosol. Squalene synthase (EC 2.5.1.21), no gene assigned.

L-leucine degradation I
- NAD + CoA + 4MOP => NADH + CO2 + Isovaleryl-CoA in the cytosol. 4-methyl-2-oxopentanoate:NAD+ oxidoreductase (CoA-mehtylpropanoylating) (EC 1.2.1.25), no gene assigned.

L-isoleucine degradation I
- NAD + CoA + 3MOP => NADH + CO2 + 2-Methylbutyryl-CoA in the cytosol. (S)-3-methyl-2-oxopentanoate:NAD+ 2-oxidoreductase (CoA-methylbutanoylating) (EC 1.2.1.-, 1.2.1.25), no gene assigned.

Fatty Acid Degradation
- 2 Acetyl-CoA => CoA + Acetoacetyl-CoA in the cytosol. Acetyl-CoA:acetyl-CoA C-acetyltransferase (EC 2.3.1.9), no gene assigned.

poly(ribitol phosphate) wall teichoic acid biosynthesis I (B. subtilis)
- UDP-N-acetyl-D-mannosamine + Undecaprenyl diphospho N-acetyl-glucosamine => UDP + N-Acetyl-beta-D-mannosaminyl-1,4-N-acetyl-D- glucosaminyldiphosphoundecaprenol in the cytosol. UDP-N-acetyl-D-mannosamine:N-acetyl-beta-D-glucosaminyldiphosphoundecaprenol beta-1,4-N-acetylmannosaminyltransferase (EC 2.4.1.187), no gene assigned.

enterobacterial common antigen biosynthesis
- UDP-N-acetylglucosamine + Undecaprenylphosphate => UMP + Undecaprenyl diphospho N-acetyl-glucosamine in the cytosol. UDP-N-acetyl-D-glucosamine:undecaprenyl-phosphate N-acetyl-D-glucosamine phosphotransferase (EC 2.7.8.33), no gene assigned.

superpathway of chorismate metabolism
- 1-4-Dihydroxy-2-naphthoate + Farnesylfarnesylgeraniol => CO2 + PPi + 2-Demethylmenaquinol 8 in the cytosol. 1,4-dihydroxy-2-naphthoate octaprenyltransferase (EC 2.5.1.74), no gene assigned.